Sphingolipid metabolism in an organism or community that the file does not name
Subsystem of workspaceWorkingMsiModel25Aug (franciscozorrilla/Chalmers-iGEM2018), a genome-scale metabolic model of an organism or community that the file does not name. It holds 75 reactions.

- m02678c + m02896c → m00769c + m01596c + m01597c. HMR_0738 (EC 2.3.1.50), no gene assigned.
- m00769c + m02039c + m02555c → m02554c + m02927c. HMR_0741 (EC 1.1.1.102), no gene assigned.
- m01371c + m02927c → m01285c + m02928c. HMR_0744 (EC 2.7.1.91), no gene assigned.
- m02040c + m02928c → m02751c + m02927c. HMR_0746 (EC 3.1.3.-, 3.1.3.4), no gene assigned.
- m01275c + m02927c → m01597c + m01699c. Sphingosine N-Acyltransferase (EC 2.3.1.24), no gene assigned.
- m01430c + m01597c → m01275c + m02929c. Sphingosine N-Acyltransferase (EC 2.3.1.24), no gene assigned.
- m01371c + m02929c → m01285c + m02930c. HMR_0773 (EC 2.7.1.91), no gene assigned.
- m02040c + m02930c → m02751c + m02929c. HMR_0775 (EC 3.1.3.-, 3.1.3.4), no gene assigned.
- m02930c → m01798c + m02116c. HMR_0779 (EC 4.1.2.27), no gene assigned.
- m01798c + m02113c → m02928c. HMR_0748 (EC 4.1.2.27), no gene assigned.
- m02039c + m02116c + m02555c → m02113c + m02554c. HMR_0781 (EC 1.3.1.27), no gene assigned.
- m02040c + m02930c → m01798c + m02674c. HMR_8238 (EC 4.1.2.27), no gene assigned.
- m01699c + m02039c + m02555c + m02630c → m02040c + m02554c + m02748c. HMR_0715 (EC 1.14.-.-), no gene assigned.
- m02040c + m02748c → m01812c + m02749c. HMR_0716 (EC 3.5.1.23), no gene assigned.
- m01699c + m02040c ⇌ m01812c + m02927c. Ceramidase (EC 3.5.1.23), no gene assigned.
- m01972c + m02040c → m01430c + m01965c. HMR_0762 (EC 3.2.1.45), no gene assigned.
- m01430c + m02684c → m00240c + m02908c. HMR_0735 (EC 2.7.8.27), no gene assigned.
- m02040c + m02908c → m01430c + m02738c. Sphingomyelin Phosphodiesterase (EC 3.1.4.12), no gene assigned.
- m01371c + m01430c → m01285c + m01431c. HMR_0760 (EC 2.7.1.138), no gene assigned.
- m01431c + m02040c → m01430c + m02751c. Phosphatidate Phosphatase (EC 3.1.3.4), no gene assigned.
- m01430c + m03108c → m01972c + m03106c. Ceramide Glucosyltransferase (EC 2.4.1.80), no gene assigned.
- m01972c + m03107c → m02328c + m03106c. HMR 0765 (EC 2.4.1.-), no gene assigned.
- m02040c + m02328c → m01910c + m01972c. HMR_0766 (EC 3.2.1.23), no gene assigned.
- m02328c + m03107c → m01960c + m03106c. HMR_8148 (EC 2.4.1.228), no gene assigned.
- m01960c + m03110c → m01959c + m03106c. HMR_8149 (EC 2.4.1.79), no gene assigned.
- m01959c + m03107c → m01912c + m02039c + m03106c. HMR_8150 (EC 2.4.1.-), no gene assigned.
- m01912c + m03111c → m01956g + m02039c + m03106c. HMR_8151 (EC 2.4.1.-), no gene assigned.
- m01956g + m03107c → m01919g + m03106c. HMR_8152 (EC 2.4.1.-), no gene assigned.
- m01324c + m03106c → m01959c + m03110c. HMR_8201 (EC 3.2.1.49), no gene assigned.
- m01959c + m02525c → m01391g + m02040c. HMR_8194 (EC 2.4.1.-), no gene assigned.
- m02040c + m02947c → m01679c + m02946c. HMR_8209, no gene assigned.
- m01679c + m02682c → m02681c + m02947c. HMR_8206 (EC 2.8.2.11), no gene assigned.
- m01679c + m02040c → m01430c + m01910c. HMR_8210 (EC 3.2.1.46), no gene assigned.
- m01430c + m02040c → m01813c + m02929c. HMR_8211 (EC 3.5.1.23), no gene assigned.
- m01694c + m02040c → m01679c + m01910c. HMR_8217 (EC 3.2.1.22), no gene assigned.
- m02040c + m02908c → m01813c + m02931c. HMR_8245, no gene assigned.
- m02040c + m02931c → m02738c + m02929c. HMR_8246 (EC 3.1.4.12), no gene assigned.
- m01959c + m03110c → m01324c + m03106c. HMR_8198 (EC 2.4.1.88), no gene assigned.
- m02328c + m03110c → m01905c + m03106c. HMR_8165 (EC 2.4.1.92), no gene assigned.
- m01905c + m03107c → m01904c + m03106c. HMR_8166 (EC 2.4.1.62), no gene assigned.
- m01592c + m01904c → m01590c + m02010c. HMR_8167 (EC 2.4.99.4), no gene assigned.
- m01592c + m02010c → m01590c + m01942g. HMR_8168 (EC 2.4.99.7), no gene assigned.
- m01592c + m01942g → m01590c + m02029g. HMR_8169 (EC 2.4.99.-), no gene assigned.
- m01592c + m02029g → m01590c + m02024c. HMR_8170 (EC 2.4.99.-), no gene assigned.
- m01592c + m01905c → m01590c + m02014g. HMR_8172 (EC 2.4.99.-), no gene assigned.
- m02014g + m03107c → m02009g + m03106c. HMR_8173 (EC 2.4.1.-), no gene assigned.
- m01592c + m02009g → m01590c + m01944g. HMR_8174 (EC 2.4.99.-), no gene assigned.
- m02015c + m03110c → m02011c + m03106c. HMR_8190 (EC 2.4.1.92), no gene assigned.
- m02011c + m03107c → m02008c + m03106c. HMR_8185 (EC 2.4.1.62), no gene assigned.
- m01592c + m02008c → m01590c + m01941c. HMR_8188 (EC 2.4.99.4), no gene assigned.
- m01592c + m01941c → m01590c + m02029g. HMR_8175 (EC 2.4.99.-), no gene assigned.
- m01947c + m03110c → m01946c + m03106c. HMR_8191 (EC 2.4.1.92), no gene assigned.
- m01946c + m03107c → m01943c + m03106c. HMR_8186 (EC 2.4.1.62), no gene assigned.
- m01592c + m01943c → m01590c + m02030c. HMR_8189 (EC 2.4.99.4), no gene assigned.
- m01592c + m02030c → m01590c + m02024c. HMR_8178 (EC 2.4.99.-), no gene assigned.
- m02033c + m03110c → m02032c + m03106c. HMR_8192 (EC 2.4.1.92), no gene assigned.
- m02032c + m03107c → m02031c + m03106c. HMR_8187 (EC 2.4.1.62), no gene assigned.
- m01592c + m02031c → m01590c + m02025g. HMR_8176 (EC 2.4.99.-), no gene assigned.
- m01592c + m02025g → m01590c + m02018g. HMR_8177 (EC 2.4.99.-), no gene assigned.
- m01699c + m02039c + m02555c + m02630c → m01430c + 2 m02040c + m02554c. HMR_0754 (EC 1.14.-.-), no gene assigned.
- m01592c + m01912c → m01590c + m02905g. HMR_8155 (EC 2.4.99.4), no gene assigned.
- m01592c + m02905g → m01590c + m02902g. HMR_8156 (EC 2.4.99.-), no gene assigned.
- m01592c + m02905g → m01590c + m02903g. HMR_8159 (EC 2.4.99.-), no gene assigned.
- m01592c + m02905g → m01590c + m01711g. HMR_8162 (EC 2.4.99.8), no gene assigned.
- m01912c + m01950c → m01861g + m01948c. HMR_8221 (EC 2.4.1.69), no gene assigned.
- m01960c + m03107c → m01920g + m03106c. HMR_8249 (EC 2.4.1.-), no gene assigned.
- m01920g + m03107c → m01918g + m03106c. HMR_8250 (EC 2.4.1.-), no gene assigned.
- m01918g + m03107c → m01917g + m03106c. HMR_8251 (EC 2.4.1.-), no gene assigned.
- m01592c + m02328c → m01590c + m02015c. HMR_8184 (EC 2.4.99.9), no gene assigned.
- m01592c + m02015c → m01590c + m01947c. HMR_8179 (EC 2.4.99.8), no gene assigned.
- m01592c + m01947c → m01590c + m02033c. HMR_8180 (EC 2.4.99.-, 2.4.99.8), no gene assigned.
- m01261c + m02033c → m01245c + m01597c. HMR_8227, no gene assigned.
- m01261c + m01947c → m01244c + m01597c. HMR_8224, no gene assigned.
- m01699c + m01802c → m01430c + m01803c. HMR_8220 (EC 1.14.-.-), no gene assigned.
- m01694c + m02682c → m01695g + m02681c. HMR_8212 (EC 2.8.2.11), no gene assigned.